Lactobacillus plantarum strain PC520 (Tjmoutinho/Lactobacillus): Cysteine and methionine metabolism
Organism: Lactiplantibacillus plantarum
18 reactions and 18 genes.
The model file names no subsystems; reactions are grouped by the subsystem or pathway that their identifiers have in BiGG, VMH, KEGG or MetaCyc, so a group may be only a fragment of its pathway.

reaction | equation | compartment | EC | gene rule | PMID
acetyl-CoA:L-serine O-acetyltransferase | Acetyl-CoA + L-Serine -> CoA + O-Acetyl-L-serine | cytosol | 2.3.1.30 | 1590_._289_._peg_._2392 | -
Methylthioadenosine methylthioribohydrolase | H2O + 5-Methylthioadenosine <-> Adenine + 5-Methylthio-D-ribose | cytosol | 3.2.2.16, 3.2.2.9 | 1590_._289_._peg_._261 and 1590_._289_._peg_._261 | -
S-Adenosyl-L-homocysteine homocysteinylribohydrolase | H2O + S-Adenosyl-homocysteine <-> Adenine + S-Ribosylhomocysteine | cytosol | 3.2.2.9 | 1590_._289_._peg_._261 and 1590_._289_._peg_._261 | -
L-Cysteine hydrogen-sulfide-lyase (deaminating; pyruvate-forming) | H2O + L-Cysteine -> NH3 + Pyruvate + H+ + H2S | cytosol | 4.1.99.1, 4.4.1.1, 4.4.1.28 | 1590_._289_._peg_._2393 | -
O4-succinyl-L-homoserine:hydrogen sulfide S-(3-amino-3-carboxypropyl)transferase | H2S + O-Succinyl-L-homoserine -> Succinate + Homocysteine | cytosol | 2.5.1.-, 2.5.1.48 | 1590_._289_._peg_._687 | -
S-Adenosyl-L-methionine:L-homocysteine S-methyltransferase | S-Adenosyl-L-methionine + Homocysteine -> S-Adenosyl-homocysteine + L-Methionine + H+ | cytosol | 2.1.1.10 | 1590_._289_._peg_._1717 | -
S-Adenosyl-L-homocysteine hydrolase | H2O + S-Adenosyl-homocysteine <-> Homocysteine + Adenosine | cytosol | 3.3.1.1 | 1590_._289_._peg_._813 | -
5-Methyltetrahydropteroyltri-L-glutamate:L-homocysteine S-methyltransferase | Homocysteine + 5-Methyltetrahydropteroyltri-L-glutamate <-> L-Methionine + Tetrahydropteroyltri-L-glutamate | cytosol | 2.1.1.14 | 1590_._289_._peg_._1309 or 1590_._289_._peg_._1556 | -
ATP:L-methionine S-adenosyltransferase | H2O + ATP + L-Methionine -> Phosphate + PPi + S-Adenosyl-L-methionine + H+ | cytosol | 2.5.1.6 | 1590_._289_._peg_._1720 | -
2-keto-4-methylthiobutyrate transamination | L-Glutamate + 4-methylthio 2-oxobutyrate <-> 2-Oxoglutarate + L-Methionine | cytosol | 2.6.1.5, 2.6.1.57 | 1590_._289_._peg_._3362 | -
5-Methyltetrahydrofolate:L-homocysteine S-methyltransferase | Homocysteine + 5-Methyltetrahydrofolate -> L-Methionine + Tetrahydrofolate | cytosol | 2.1.1.13 | - | -
O-acetyl-L-homoserine:hydrogen sulfide S-(3-amino-3-carboxypropyl)transferase | H2S + O-Acetyl-L-homoserine -> Acetate + Homocysteine | cytosol | 2.5.1.49, 4.2.99.10 | 1590_._289_._peg_._687 | -
O-Acetyl-L-homoserine succinate-lyase (adding cysteine) | L-Cysteine + O-Acetyl-L-homoserine <-> Acetate + H+ + Cystathionine | cytosol | 2.5.1.48 | 1590_._289_._peg_._610 | -
Acetyl-CoA:L-homoserine O-acetyltransferase | Acetyl-CoA + L-Homoserine -> CoA + O-Acetyl-L-homoserine | cytosol | 2.3.1.31 | 1590_._289_._peg_._1657 | -
O-acetyl-L-homoserine acetate-lyase (L-homocysteine forming) | H2S2O3 + O-Acetyl-L-homoserine + trdrd -> Acetate + H+ + Sulfite + Homocysteine + trdox | cytosol | - | 1590_._289_._peg_._687 | -
3-Mercaptolactate:NAD+ oxidoreductase | NAD + 3-Mercaptolactate <-> NADH + H+ + Mercaptopyruvate | cytosol | 1.1.1.27 | 1590_._289_._peg_._1667 or 1590_._289_._peg_._3020 or 1590_._289_._peg_._3196 or 1590_._289_._peg_._3353 or 1590_._289_._peg_._419 | -
Succinyl-CoA:L-homoserine O-succinyltransferase | Succinyl-CoA + L-Homoserine -> CoA + O-Succinyl-L-homoserine | cytosol | 2.3.1.46 | 1590_._289_._peg_._686 | -
O-Succinyl-L-homoserine succinate-lyase (deaminating; 2-oxobutanoate-forming) | H2O + O-Succinyl-L-homoserine -> NH3 + Succinate + H+ + 2-Oxobutyrate | cytosol | 2.5.1.48, 4.3.1.- | 1590_._289_._peg_._610 | -